Streptococcus_danieliae_DSM22233.comb (thh32/MiMiC2): fatty acid beta-oxidation II (peroxisome)
Organism: Streptococcus danieliae
18 reactions and 1 gene.
The model file names no subsystems; reactions are grouped by the subsystem or pathway that their identifiers have in BiGG, VMH, KEGG or MetaCyc, so a group may be only a fragment of its pathway.

1. acetyl-CoA C-acyltransferase, putative / 3-ketoacyl-CoA thiolase, putative, EC 2.3.1.16
   CoA + 3alpha,7alpha-Dihydroxy-5beta-24-oxocholestanoyl-CoA -> Propionyl-CoA + Chenodeoxyglycocholoyl-CoA  (cytosol)
   Genes: NODE_26_length_3378_cov_1.158134_1367_396

2. acetyl-CoA:propanoyl-CoA 2-C-acetyltransferase, EC 2.3.1.16
   Acetyl-CoA + Propionyl-CoA <-> CoA + 2-Methylacetoacetyl-CoA  (cytosol)
   Genes: NODE_26_length_3378_cov_1.158134_1367_396

3. rxn03796, EC 2.3.1.16
   CoA + Benzoyl acetyl-CoA <-> H+ + Acetyl-CoA + Benzoyl-CoA  (cytosol)
   Genes: NODE_26_length_3378_cov_1.158134_1367_396

4. butanoyl-CoA:acetyl-CoA C-butanoyltransferase, EC 2.3.1.16, 2.3.1.9
   Acetyl-CoA + Butyryl-CoA <-> CoA + 3-Oxohexanoyl-CoA  (cytosol)
   Genes: NODE_26_length_3378_cov_1.158134_1367_396

5. Octanoyl-CoA:acetyl-CoA C-acyltransferase, EC 2.3.1.16
   Acetyl-CoA + Octanoyl-CoA <-> CoA + 3-Oxodecanoyl-CoA  (cytosol)
   Genes: NODE_26_length_3378_cov_1.158134_1367_396

6. myristoyl-CoA:acetylCoA C-myristoyltransferase, EC 2.3.1.16
   Acetyl-CoA + Myristoyl-CoA <-> CoA + 3-Oxopalmitoyl-CoA  (cytosol)
   Genes: NODE_26_length_3378_cov_1.158134_1367_396

7. Decanoyl-CoA:acetyl-CoA C-acyltransferase, EC 2.3.1.16
   Acetyl-CoA + Decanoyl-CoA <-> CoA + 3-Oxododecanoyl-CoA  (cytosol)
   Genes: NODE_26_length_3378_cov_1.158134_1367_396

8. Hexanoyl-CoA:acetyl-CoA C-acyltransferase, EC 2.3.1.16
   Acetyl-CoA + Hexanoyl-CoA <-> CoA + 3-Oxooctanoyl-CoA  (cytosol)
   Genes: NODE_26_length_3378_cov_1.158134_1367_396

9. Acyl-CoA:acetyl-CoA C-acyltransferase, EC 2.3.1.16
   Acetyl-CoA + Acyl-CoA <-> CoA + 3-Oxoacyl-CoA  (cytosol)
   Genes: NODE_26_length_3378_cov_1.158134_1367_396

10. Lauroyl-CoA:acetyl-CoA C-acyltransferase, EC 2.3.1.16
   Acetyl-CoA + Lauroyl-CoA <-> CoA + 3-Oxotetradecanoyl-CoA  (cytosol)
   Genes: NODE_26_length_3378_cov_1.158134_1367_396

11. rxn07681, EC 2.3.1.16
   Acetyl-CoA + OPC6-CoA <-> CoA + 3-Oxo-OPC8-CoA  (cytosol)
   Genes: NODE_26_length_3378_cov_1.158134_1367_396

12. rxn07685, EC 2.3.1.16
   Acetyl-CoA + OPC4-CoA <-> CoA + 3-Oxo-OPC6-CoA  (cytosol)
   Genes: NODE_26_length_3378_cov_1.158134_1367_396

13. rxn07689, EC 2.3.1.16
   Acetyl-CoA + (+)-7-Isojasmonic acid CoA <-> CoA + 3-Oxo-OPC4-CoA  (cytosol)
   Genes: NODE_26_length_3378_cov_1.158134_1367_396

14. rxn07727, EC 2.3.1.16
   Acetyl-CoA + (4Z,7Z,10Z,13Z,16Z,19Z)-Docosahexaenoyl-CoA <-> CoA + (6Z,9Z,12Z,15Z,18Z,21Z)-3-Oxotetracosahexa-6,9,12,15,18,21-enoyl-CoA  (cytosol)
   Genes: NODE_26_length_3378_cov_1.158134_1367_396

15. rxn07743, EC 2.3.1.16
   Acetyl-CoA + (4Z,7Z,10Z,13Z,16Z)-Docosapentaenoyl-CoA <-> CoA + (6Z,9Z,12Z,15Z,18Z)-3-Oxotetracosapenta-6,9,12,15,18-enoyl-CoA  (cytosol)
   Genes: NODE_26_length_3378_cov_1.158134_1367_396

16. 7-methyl-3-oxo-6-octenoyl-CoA:acetyl-CoA C-acyltransferase, EC 2.3.1.16
   CoA + 7-Methyl-3-oxo-6-octenoyl-CoA <-> Acetyl-CoA + 5-Methylhex-4-enoyl-CoA  (cytosol)
   Genes: NODE_26_length_3378_cov_1.158134_1367_396

17. 3-methylcrotonyl-CoA:acetyl-CoA C-acyltransferase, EC 2.3.1.16
   CoA + 5-Methyl-3-oxo-4-hexenoyl-CoA <-> H+ + Acetyl-CoA + Dimethylacryloyl-CoA  (cytosol)
   Genes: NODE_26_length_3378_cov_1.158134_1367_396

18. 3-ketoacyl-CoA thiolase, EC 2.3.1.16
   CoA + 3-Oxostearoyl-CoA -> H+ + Acetyl-CoA + Palmitoyl-CoA  (cytosol)
   Genes: NODE_26_length_3378_cov_1.158134_1367_396